Bacteroides thetaiotaomicron VPI-5482 (ModelSEED/ProjectNotebooks): Folate biosynthesis
Organism: Bacteroides thetaiotaomicron
3 reactions and 4 genes.
The model file names no subsystems; reactions are grouped by the subsystem or pathway that their identifiers have in BiGG, VMH, KEGG or MetaCyc, so a group may be only a fragment of its pathway.

1. dihydroneopterin aldolase
   Dihydroneopterin ⇌ 6-hydroxymethyl dihydropterin + Glycolaldehyde + H+  (cytosol)
   Genes: BT_2149

2. dihydropteroate synthase
   6-hydroxymethyl dihydropterin + ABEE ⇌ H2O + Dihydropteroate  (cytosol)
   Genes: BT_3646

3. Chorismate L-glutamine aminotransferase, EC 2.6.1.85
   Chorismate + NH3 ⇌ ADC + H2O  (cytosol)
   Genes: BT_0531 and BT_0767